A KEGG organism pathway
Organism: Streptococcus constellatus subsp. pharyngis C1050 (Prokaryotes > Bacteria > Bacilli > Streptococcus)
Projected from a reference pathway through KEGG orthologs, so not all of it need apply to this organism.

Genes
- SCI_0017: 16S ribosomal RNA [K01977]
- SCI_0308: 16S ribosomal RNA [K01977]
- SCI_1546: 16S ribosomal RNA [K01977]
- SCI_1778: 16S ribosomal RNA [K01977]
- SCI_0019: 23S ribosomal RNA [K01980]
- SCI_0310: 23S ribosomal RNA [K01980]
- SCI_1544: 23S ribosomal RNA [K01980]
- SCI_1776: 23S ribosomal RNA [K01980]
- SCI_0020: 5S ribosomal RNA [K01985]
- SCI_0311: 5S ribosomal RNA [K01985]
- SCI_1543: 5S ribosomal RNA [K01985]
- SCI_1775: 5S ribosomal RNA [K01985]
- rpsA (SCI_0965): 30S ribosomal protein S1 [K02945]
- rpsB (SCI_0149): 30S ribosomal protein S2 [K02967]
- rpsC (SCI_1799): 30S ribosomal protein S3 [K02982]
- rpsD (SCI_1906): 30S ribosomal protein S4 [K02986]
- rpsE (SCI_1788): 30S ribosomal protein S5 [K02988]
- rpsF (SCI_0296): 30S ribosomal protein S6 [K02990]
- rpsG (SCI_0217): 30S ribosomal protein S7 [K02992]
- rpsH (SCI_1791): 30S ribosomal protein S8 [K02994]
- rpsI (SCI_1648): 30S ribosomal protein S9 [K02996]
- rpsJ (SCI_1806): 30S ribosomal protein S10 [K02946]
- rpsK (SCI_1782): 30S ribosomal protein S11 [K02948]
- rpsL (SCI_0216): 30S ribosomal protein S12 [K02950]
- rpsM (SCI_1783): 30S ribosomal protein S13 [K02952]
- rpsN (SCI_1792): 30S ribosomal protein S14 [K02954]
- rpsO (SCI_1658): 30S ribosomal protein S15 [K02956]
- rpsP (SCI_0882): 30S ribosomal protein S16 [K02959]
- rpsQ (SCI_1796): 30S ribosomal protein S17 [K02961]
- rpsR (SCI_0298): 30S ribosomal protein S18 [K02963]
- SCI_1801: ribosomal protein S19P [K02965]
- rpsT (SCI_1007): putative 30S ribosomal protein S20 [K02968]
- rpsU (SCI_0894): 30S ribosomal protein S21 [K02970]
- rplA (SCI_0568): 50S ribosomal protein L1 [K02863]
- rplB (SCI_1802): 50S ribosomal protein L2 [K02886]
- rplC (SCI_1805): 50S ribosomal protein L3 [K02906]
- rplD (SCI_1804): 50S ribosomal protein L4 [K02926]
- rplE (SCI_1793): 50S ribosomal protein L5 [K02931]
- rplF (SCI_1790): 50S ribosomal protein L6 [K02933]
- rplI (SCI_1910): 50S ribosomal protein L9 [K02939]
- rplJ (SCI_0755): 50S ribosomal protein L10 [K02864]
- rplK (SCI_0567): 50S ribosomal protein L11 [K02867]
- rplL (SCI_0756): 50S ribosomal protein L7/L12 [K02935]
- rplM (SCI_1649): 50S ribosomal protein L13 [K02871]
- rplN (SCI_1795): 50S ribosomal protein L14 [K02874]
- rplO (SCI_1787): 50S ribosomal protein L15 [K02876]
- rplP (SCI_1798): 50S ribosomal protein L16 [K02878]
- rplQ (SCI_1780): 50S ribosomal protein L17 [K02879]
- rplR (SCI_1789): 50S ribosomal protein L18 [K02881]
- rplS (SCI_1016): 50S ribosomal protein L19 [K02884]
- rplT (SCI_1088): 50S ribosomal protein L20 [K02887]
- rplU (SCI_1067): 50S ribosomal protein L21 [K02888]
- rplV (SCI_1800): 50S ribosomal protein L22 [K02890]
- rplW (SCI_1803): 50S ribosomal protein L23 [K02892]
- rplX (SCI_1794): 50S ribosomal protein L24 [K02895]
- rpmA (SCI_1065): 50S ribosomal protein L27 [K02899]
- rpmB (SCI_0378): 50S ribosomal protein L28 [K02902]
- rpmC (SCI_1797): 50S ribosomal protein L29 [K02904]
- rpmE (SCI_1378): 50S ribosomal protein L31 [K02909]
- rpmF (SCI_1869): 50S ribosomal protein L32 [K02911]
- rpmG1 (SCI_0145): 50S ribosomal protein L33 [K02913]
- rpmG2 (SCI_0856): 50S ribosomal protein L33 [K02913]
- rpmG3 (SCI_1870): 50S ribosomal protein L33 [K02913]
- rpmH (SCI_0201): ribosomal protein L34 [K02914]
- rpmI (SCI_1089): 50S ribosomal protein L35 [K02916]
- rpmJ (SCI_1784): 50S ribosomal protein L36 [K02919]

The pathway described above: Ribosome - Streptococcus constellatus subsp. pharyngis C1050
KEGG pathway scg03010
Class: Genetic Information Processing > Translation
